One subsystem of AGORA2 Bacillus cereus BAG3O 1, a genome-scale metabolic model of Bacillus cereus BAG3O 1, version 2.01: 15 reactions and 27 genes.

1. 1-pyrroline-5-carboxylate dehydrogenase, EC 1.5.1.12
   1-Pyrroline-5-carboxylate + 2 Water + Nicotinamide adenine dinucleotide → L-glutamate + proton + Nicotinamide adenine dinucleotide - reduced  (cytosol)
   Genes: KQ1_RS01550

2. ATP:L-glutamate 1-phosphotransferase
   ATP + L-glutamate + proton ⇌ ADP + L-Glutamyl 1-phosphate  (cytosol)
   Genes: WP_001036333.1 or KQ1_RS27620

3. Glutamine Synthetase, EC 6.3.1.2
   ATP + L-glutamate + Ammonium → ADP + L-glutamine + proton + hydrogenphosphate  (cytosol)
   Genes: 1085388.3.3734_18.peg

4. L-Glutamine:D-glutamyl-peptide 5-glutamyltransferase
   D-Glutamyl-peptide + L-glutamine ⇌ 5-L-Glutamyl-D-glutamyl-peptide + Ammonium  (cytosol)
   Genes: KQ1_RS19820 or WP_016086523.1

5. glutaminase, EC 1.4.1.13, 1.4.7.1, 3.5.1.2, 3.5.1.38, 4.3.3.6, 6.3.4.2, 6.3.5.2, 6.3.5.4, 6.3.5.5
   L-glutamine + Water → L-glutamate + Ammonium  (cytosol)
   Genes: 1085388.3.411.peg

6. Glutamate Decarboxylase, EC 4.1.1.15
   L-glutamate + proton → 4-Aminobutanoate + Carbon dioxide  (cytosol)
   Genes: WP_016086524.1 or KQ1_RS19815 or WP_016085320.1

7. 4-aminobutyrate transaminase, EC 2.6.1.19
   4-Aminobutanoate + 2-Oxoglutarate → L-glutamate + Succinic semialdehyde  (cytosol)
   Genes: KQ1_RS01625

8. glutamate dehydrogenase (NAD), EC 1.4.1.4
   L-glutamate + Water + Nicotinamide adenine dinucleotide → 2-Oxoglutarate + proton + Nicotinamide adenine dinucleotide - reduced + Ammonium  (cytosol)
   Genes: 1085388.3.1431_6.peg

9. D-alanine transaminase, EC 2.6.1.21
   2-Oxoglutarate + D-alanine ⇌ D-Glutamate + Pyruvate  (cytosol)
   Genes: (KQ1_RS10990 or KQ1_RS28135) or (WP_050582735.1 or WP_016088052.1)

10. D-Glutamate hydro-lyase (cyclizing)
   D-Glutamate ⇌ 5-Oxo-D-proline + Water  (cytosol)
   Genes: WP_016086147.1 or KQ1_RS22185

11. glutamate racemase, EC 5.1.1.3
   D-Glutamate ⇌ L-glutamate  (cytosol)
   Genes: 1085388.3.4571.peg or 1085388.3.762.peg

12. glutamate dehydrogenase (NADP), EC 1.4.1.4
   L-glutamate + Water + Nicotinamide adenine dinucleotide phosphate ⇌ 2-Oxoglutarate + proton + Nicotinamide adenine dinucleotide phosphate - reduced + Ammonium  (cytosol)
   Genes: 1085388.3.1431_2.peg

13. L-Glutamate:NADP+ oxidoreductase (transaminating), EC 1.4.1.13
   2 L-glutamate + Nicotinamide adenine dinucleotide phosphate ⇌ 2-Oxoglutarate + L-glutamine + proton + Nicotinamide adenine dinucleotide phosphate - reduced  (cytosol)
   Genes: unknown gene and (KQ1_RS13340 or KQ1_RS02345 or KQ1_RS13870 or KQ1_RS06025 or KQ1_RS18280)

14. glutamate synthase (NADH2), EC 1.4.1.13
   2-Oxoglutarate + L-glutamine + proton + Nicotinamide adenine dinucleotide - reduced → 2 L-glutamate + Nicotinamide adenine dinucleotide  (cytosol)
   Genes: 1085388.3.442_1.peg

15. 1-pyrroline-5-carboxylate dehydrogenase, EC 1.5.1.12
   L-Glutamate 5-semialdehyde + Water + Nicotinamide adenine dinucleotide → L-glutamate + 2 proton + Nicotinamide adenine dinucleotide - reduced  (cytosol)
   Genes: KQ1_RS01550

Genes: KQ1_RS01625, KQ1_RS10990, KQ1_RS28135, WP_050582735.1, WP_016088052.1, WP_001036333.1, KQ1_RS27620, 1085388.3.3734_18.peg, WP_016086524.1, KQ1_RS19815, WP_016085320.1, 1085388.3.1431_6.peg, 1085388.3.1431_2.peg, KQ1_RS19820, WP_016086523.1, WP_016086147.1, KQ1_RS22185, 1085388.3.411.peg, KQ1_RS13340, KQ1_RS02345, KQ1_RS13870, KQ1_RS06025, KQ1_RS18280, 1085388.3.4571.peg, 1085388.3.762.peg, 1085388.3.442_1.peg, KQ1_RS01550

Subsystem: Glutamate metabolism